One subsystem of AGORA2 Escherichia coli KTE76, a genome-scale metabolic model of Escherichia coli KTE76, version 2.01: 36 reactions and 69 genes.

reaction | equation | compartment | EC | gene rule | PMID
6-phospho-beta-glucosidase | H2O + Salicin 6-phosphate → 2-(Hydroxymethyl)phenol + D-Glucose 6-phosphate | cytosol | 3.2.1.86 | A1UO_RS09975 or A1UO_RS16655 or WP_000078748.1 or WP_001564009.1 or WP_000110355.1 or WP_000012603.1 | -
alpha-D-Glucose 6-phosphate ketol-isomerase | D-Glucose 6-phosphate ⇌ beta-D-glucose 6-phosphate | cytosol | 5.3.1.9 | WP_000789997.1 or A1UO_RS03590 | -
beta-D-Glucose 6-phosphate ketol-isomerase | beta-D-glucose 6-phosphate ⇌ D-Fructose 6-phosphate | cytosol | 5.3.1.9 | A1UO_RS03590 or WP_000789997.1 | -
Phosphofructokinase | ATP + D-Fructose 6-phosphate → ADP + D-Fructose 1,6-bisphosphate + H+ | cytosol | 2.7.1.11 | 1182683.3.1853_23.peg or 1182683.3.4335_22.peg | -
Fructose-Bisphosphate Aldolase | D-Fructose 1,6-bisphosphate ⇌ Dihydroxyacetone phosphate + Glyceraldehyde 3-phosphate | cytosol | 4.1.2.13 | 1182683.3.2300_4.peg or 1182683.3.3126_5.peg | -
Triose-Phosphate Isomerase | Dihydroxyacetone phosphate ⇌ Glyceraldehyde 3-phosphate | cytosol | 5.3.1.1 | 1182683.3.4338_45.peg | -
Glyceraldehyde-3-Phosphate Dehydrogenase | Glyceraldehyde 3-phosphate + NAD+ + phosphate ⇌ 3-Phospho-D-glyceroyl phosphate + H+ + NADH | cytosol | 1.2.1.12, 1.2.1.59 | 1182683.3.1550_11.peg | -
Acylphosphatase | 3-Phospho-D-glyceroyl phosphate + H2O → 3-Phospho-D-glycerate + H+ + phosphate | cytosol | 3.6.1.7 | A1UO_RS19770 | -
Phosphoglycerate Kinase | 3-Phospho-D-glycerate + ATP ⇌ 3-Phospho-D-glyceroyl phosphate + ADP | cytosol | 2.7.2.3 | 1182683.3.3127_30.peg | -
Diphosphoglyceromutase | 3-Phospho-D-glyceroyl phosphate ⇌ 2,3-bisphosphonato-D-glycerate(5-) + H+ | cytosol | 5.4.2.4 | A1UO_RS14200 | -
Phosphoglycerate Mutase | D-Glycerate 2-phosphate ⇌ 3-Phospho-D-glycerate | cytosol | 5.4.2.1, 5.4.2.11, 5.4.2.12 | 1182683.3.5029_33.peg or 1182683.3.723_33.peg | -
Fructose-Bisphosphatase | D-Fructose 1,6-bisphosphate + H2O → D-Fructose 6-phosphate + phosphate | cytosol | 3.1.3.11 | 1182683.3.3136_10.peg or 1182683.3.4344_10.peg or 1182683.3.4748_8.peg | -
Glucose-6-Phosphate Isomerase | D-Glucose 6-phosphate ⇌ D-Fructose 6-phosphate | cytosol | 5.3.1.9 | 1182683.3.4462_27.peg | -
Phosphoglucomutase | D-Glucose 1-phosphate ⇌ D-Glucose 6-phosphate | cytosol | 5.4.2.2, 5.4.2.5, 5.4.2.8 | A1UO_RS21475 | -
Salicin 6 phosphate glucohydrolase | H2O + Salicin 6-phosphate → 2-(Hydroxymethyl)phenol + beta-D-glucose 6-phosphate | cytosol | 3.2.1.86 | A1UO_RS11010 or (WP_000012603.1 or WP_000078748.1 or WP_001564009.1 or WP_000110355.1 or A1UO_RS16655 or A1UO_RS09975) or (WP_000078748.1 or WP_000110355.1 or WP_001564009.1 or WP_000012603.1 or A1UO_RS09975 or A1UO_RS16655) | -
Arbutin 6-phosphate glucohydrolase | Arbutin 6-phosphate + H2O → D-Glucose 6-phosphate + Hydroquinone | cytosol | 3.2.1.86 | WP_000012603.1 or WP_000078748.1 or WP_001564009.1 or WP_000110355.1 or A1UO_RS16655 or A1UO_RS09975 | -
Arbutin 6-phosphate glucohydrolase | Arbutin 6-phosphate + H2O → beta-D-glucose 6-phosphate + Hydroquinone | cytosol | 3.2.1.86 | A1UO_RS11010 or (A1UO_RS09975 or A1UO_RS16655 or WP_000110355.1 or WP_001564009.1 or WP_000078748.1 or WP_000012603.1) or (WP_001564009.1 or WP_000110355.1 or WP_000078748.1 or WP_000012603.1 or A1UO_RS09975 or A1UO_RS16655) | -
alcohol dehydrogenase (ethanol) | Ethanol + NAD+ ⇌ Acetaldehyde + H+ + NADH | cytosol | 1.1.1.1, 1.1.1.71 | (A1UO_RS05980 or WP_001519241.1 or A1UO_RS23070 or A1UO_RS18215 or WP_001058802.1 or A1UO_RS16935 or WP_000135343.1 or WP_001362455.1 or A1UO_RS02095 or WP_000645196.1) or (WP_000645196.1 or WP_001362455.1 or WP_000135343.1 or A1UO_RS02095 or A1UO_RS16935 or WP_001058802.1 or A1UO_RS18215 or WP_001519241.1 or A1UO_RS23070 or A1UO_RS05980) | -
Aldehyde Dehydrogenase (Acetaldehyde, NAD) | Acetaldehyde + H2O + NAD+ → Acetate + 2 H+ + NADH | cytosol | 1.2.1.3, 1.2.1.5 | WP_000115969.1 or WP_001551836.1 or WP_001075665.1 or WP_000997839.1 or WP_000153502.1 | -
Acetyl Coenzyme A Synthetase | Acetate + ATP + CoA → Acetyl-CoA + AMP + Diphosphate | cytosol | 6.2.1.1 | WP_001550433.1 or A1UO_RS03375 | -
pyruvate dehydrogenase (dihydrolipoamide) reversible | S-Acetyldihydrolipoamide + CoA ⇌ Acetyl-CoA + dihydrolipoamide | cytosol | 2.3.1.12 | A1UO_RS00445 | -
pyruvate dehydrogenase (dihydrolipoamide dehydrogenase) | dihydrolipoamide + NAD+ → H+ + lipoamide + NADH | cytosol | 1.8.1.4 | A1UO_RS00440 or A1UO_RS00440 or A1UO_RS23190 | -
aldehyde dehydrogenase D glyceraldehyde NAD | D-Glyceraldehyde + H2O + NAD+ → D-glycerate + 2 H+ + NADH | cytosol | - | WP_000115969.1 or WP_001551836.1 or WP_001075665.1 or WP_000997839.1 or WP_000153502.1 | -
6-phospho-beta-glucosidase | 6-Phospho-beta-D-glucosyl-(1,4)-D-glucose + H2O → D-Glucose 6-phosphate + D-glucose | cytosol | 3.2.1.86 | (WP_000012603.1 or WP_000110355.1 or WP_001564009.1 or WP_000078748.1 or A1UO_RS16655 or A1UO_RS09975) or (A1UO_RS09975 or A1UO_RS16655 or WP_000078748.1 or WP_000110355.1 or WP_001564009.1 or WP_000012603.1) | -
aldose 1-epimerase (glucose), reversible | beta D-glucose ⇌ D-glucose | cytosol | 5.1.3.3 | (WP_001551469.1 or A1UO_RS21150 or WP_001167543.1) or A1UO_RS21135 | -
Hexokinase (D-Glucose:ATP) | ATP + D-glucose → ADP + D-Glucose 6-phosphate + H+ | cytosol | 2.7.1.1, 2.7.1.2 | A1UO_RS12410 or WP_001551428.1 | -
Enolase | D-Glycerate 2-phosphate ⇌ H2O + Phosphoenolpyruvate | cytosol | 4.2.1.11 | 1182683.3.2963_3.peg | -
Pyruvate Kinase | ADP + H+ + Phosphoenolpyruvate → ATP + Pyruvate | cytosol | 2.7.1.40 | 1182683.3.1805_36.peg or 1182683.3.1993_36.peg | -
L-Lactate Dehydrogenase | L-lactate + NAD+ ⇌ H+ + NADH + Pyruvate | cytosol | 1.1.1.27 | A1UO_RS05885 or A1UO_RS05885 | -
phosphoenolpyruvate synthase | ATP + H2O + Pyruvate → AMP + 2 H+ + Phosphoenolpyruvate + phosphate | cytosol | 2.7.9.2 | A1UO_RS15950 or WP_001551175.1 | -
fructose-1-phosphate kinase | ATP + D-Fructose 1-phosphate → ADP + D-Fructose 1,6-bisphosphate + H+ | cytosol | 2.7.1.56 | (unknown gene and (A1UO_RS13440 or WP_000091263.1)) or (A1UO_RS21145 or WP_000053415.1) | -
Glucose-1-phosphatase, irreversible | D-Glucose 1-phosphate + H2O → D-glucose + phosphate | cytosol | - | WP_001563734.1 or A1UO_RS19640 or A1UO_RS23670 | -
glucose-1-phosphate adenylyltransferase | ATP + D-Glucose 1-phosphate + H+ → ADP alpha-D-glucoside(2-) + Diphosphate | cytosol | 2.7.7.27 | unknown gene and (WP_000253975.1 or A1UO_RS06850) | -
ATPD-glucose 6-phosphotransferase | ATP + beta D-glucose → ADP + beta-D-glucose 6-phosphate + H+ | cytosol | 2.7.1.1 | A1UO_RS12410 or WP_001551428.1 | -
3-Phospho-D-erythronate hydro-lyase | 3-Phospho-D-erythronate ⇌ H2O + Phosphoenol-4-deoxy-3-tetrulosonate | cytosol | - | A1UO_RS12975 or WP_001551386.1 | -
Phosphofructokinase | ATP + D-Tagatose 6-phosphate → ADP + H+ + D-Tagatose 1,6-biphosphate | cytosol | 2.7.1.11 | ((WP_000091263.1 or A1UO_RS13440) and unknown gene) or A1UO_RS04240 or (A1UO_RS21145 or WP_000053415.1) | -

Genes: A1UO_RS09975, A1UO_RS16655, WP_000078748.1, WP_001564009.1, WP_000110355.1, WP_000012603.1, A1UO_RS11010, WP_001550433.1, A1UO_RS03375, A1UO_RS19770, A1UO_RS05980, WP_001519241.1, A1UO_RS23070, A1UO_RS18215, WP_001058802.1, A1UO_RS16935, WP_000135343.1, WP_001362455.1, A1UO_RS02095, WP_000645196.1, WP_000115969.1, WP_001551836.1, WP_001075665.1, WP_000997839.1, WP_000153502.1, A1UO_RS14200, 1182683.3.2963_3.peg, 1182683.3.2300_4.peg, 1182683.3.3126_5.peg, 1182683.3.3136_10.peg, 1182683.3.4344_10.peg, 1182683.3.4748_8.peg, A1UO_RS13440, WP_000091263.1, A1UO_RS21145, WP_000053415.1, WP_001563734.1, A1UO_RS19640, A1UO_RS23670, WP_000789997.1, A1UO_RS03590, WP_001551469.1, A1UO_RS21150, WP_001167543.1, A1UO_RS21135, 1182683.3.1550_11.peg, WP_000253975.1, A1UO_RS06850, A1UO_RS12410, WP_001551428.1, A1UO_RS05885, A1UO_RS00445, A1UO_RS00440, A1UO_RS23190, A1UO_RS12975, WP_001551386.1, 1182683.3.1853_23.peg, 1182683.3.4335_22.peg, A1UO_RS04240, 1182683.3.4462_27.peg, 1182683.3.3127_30.peg, 1182683.3.5029_33.peg, 1182683.3.723_33.peg, A1UO_RS21475, A1UO_RS15950, WP_001551175.1, 1182683.3.1805_36.peg, 1182683.3.1993_36.peg, 1182683.3.4338_45.peg

Subsystem: Glycolysis/gluconeogenesis